MLST in Sinorhizobium meliloti 1021
Subsystem of Sinorhizobium_meliloti_1021_SEED_model (yw595/SEED), a genome-scale metabolic model of Sinorhizobium meliloti 1021. It holds 5 reactions and 6 genes.

1. Acetyl-CoA:orthophosphate acetyltransferase (rxn00173), EC 2.3.1.8
   Phosphate + Acetyl-CoA + H+ <=> CoA + Acetylphosphate  (cytosol)
   Genes: peg.5607

2. ATP:(d)GMP phosphotransferase (rxn01509), EC 2.7.4.8
   ATP + dGMP <=> ADP + dGDP  (cytosol)
   Genes: (peg.2441) or (peg.5471)

3. ATP:(d)GMP phosphotransferase (rxn00239), EC 2.7.4.8
   ATP + GMP <=> ADP + GDP  (cytosol)
   Genes: (peg.2441) or (peg.5471)

4. D-Glyceraldehyde-3-phosphate ketol-isomerase (rxn00747), EC 5.3.1.1
   Glyceraldehyde3-phosphate <=> Glycerone-phosphate  (cytosol)
   Genes: (peg.2732) or (peg.3520)

5. ATP:carbamate phosphotransferase (rxn00114), EC 2.7.2.2
   ATP + CO2 + NH3 <=> ADP + H+ + Carbamoylphosphate  (cytosol)
   Genes: peg.369

Genes: peg.5607, peg.2441, peg.5471, peg.2732, peg.3520, peg.369